One subsystem of Path2Models BMID000000141070, a genome-scale metabolic model of Sebaldella termitidis (strain ATCC 33386 / NCTC 11300): 12 reactions and 25 genes.
The model assigns no subsystems; reactions are grouped by the KEGG pathway of their KEGG reaction, so a group may be only a fragment of its pathway. Arrows are two-way because the pipeline did not curate directions.

1. ATP:(R)-glycerate 3-phosphotransferase, EC 2.7.1.31
   H(+) + 3-phospho-D-glycerate + ADP <=> D-glycerate + ATP  (intracellular)
   Genes: Sterm_3602 or MetaCyc_GHLD_3634_MONOMER

2. ATP:glycerone phosphotransferase, EC 2.7.1.29
   H(+) + ADP + glycerone phosphate <=> ATP + glycerone  (intracellular)
   Genes: Sterm_0650 or Sterm_0651 or Sterm_2056 or Sterm_2057 or MetaCyc_GHLD_657_MONOMER or MetaCyc_GHLD_2067_MONOMER or MetaCyc_GHLD_3239_MONOMER or MetaCyc_GHLD_658_MONOMER or MetaCyc_GHLD_2066_MONOMER or MetaCyc_GHLD_3240_MONOMER

3. glycerol:NAD+ 2-oxidoreductase, EC 1.1.1.1, 1.1.1.14, 1.1.1.287, 1.1.1.6, 1.1.99.22
   H(+) + NADH(2-) + glycerone <=> NAD(+) + alditol  (intracellular)
   Genes: Sterm_1067 or MetaCyc_GHLD_1076_MONOMER

4. ATP:glycerol 3-phosphotransferase, EC 2.7.1.30
   H(+) + sn-glycerol 3-phosphate(2-) + ADP <=> ATP + alditol  (intracellular)
   Genes: Sterm_2059 or MetaCyc_GHLD_2069_MONOMER

5. glycerol:NADP+ 2-oxidoreductase (glycerone-forming), EC 1.1.1.-, 1.1.1.156
   H(+) + glycerone + NADPH <=> NADP(+) + alditol  (intracellular)
   Genes: Sterm_1067

6. sn-glycerol-3-phosphate phosphohydrolase, EC 3.1.3.21
   H2O + sn-glycerol 3-phosphate(2-) <=> alditol + phosphate  (intracellular)
   Genes: Sterm_2059

7. glycerol hydro-lyase (3-hydroxypropanal-forming), EC 4.2.1.30
   alditol <=> 3-hydroxypropanal + H2O  (intracellular)
   Genes: MetaCyc_GHLD_1040_MONOMER

8. Digalactosyl-diacylglycerol galactohydrolase, EC 3.2.1.22
   3-[alpha-D-galactosyl-(1->6)-beta-D-galactosyl]-1,2-diacyl-sn-glycerol + H2O <=> D-galactopyranose + 1,2-diacyl-3-beta-D-galactosyl-sn-glycerol  (intracellular)
   Genes: Sterm_0695

9. acyl-CoA:1-acyl-sn-glycerol-3-phosphate 2-O-acyltransferase, EC 2.3.1.51
   a 1,2-diacylglycerol-3-phosphate + CoA <=> 1-acyl-sn-glycerol 3-phosphate + acyl-CoA  (intracellular)
   Genes: Sterm_2971 or MetaCyc_GHLD_2997_MONOMER

10. acyl-CoA:sn-glycerol-3-phosphate 1-O-acyltransferase, EC 2.3.1.15
   CoA + 1-acyl-sn-glycerol 3-phosphate <=> acyl-CoA + sn-glycerol 3-phosphate(2-)  (intracellular)
   Genes: Sterm_1999 or MetaCyc_GHLD_2009_MONOMER

11. ATP:1,2-diacylglycerol 3-phosphotransferase, EC 2.7.1.107
   H(+) + a 1,2-diacylglycerol-3-phosphate + ADP <=> ATP + 1,2-diacyl-sn-glycerol  (intracellular)
   Genes: Sterm_1945 or MetaCyc_GHLD_1955_MONOMER or MetaCyc_GHLD_3729_MONOMER

12. 1,2-diacyl-sn-glycerol 3-phosphate phosphohydrolase, EC 3.1.3.4, 3.1.3.81
   1,2-diacyl-sn-glycerol + phosphate <=> a 1,2-diacylglycerol-3-phosphate + H2O  (intracellular)
   Genes: Sterm_1945

Subsystem: Glycerolipid metabolism